Aminoacyl-tRNA biosynthesis - Pandoraea pnomenusa 3kgm
KEGG pathway ppk00970
Organism: Pandoraea pnomenusa 3kgm (Prokaryotes > Bacteria > Betaproteobacteria > Pandoraea)
Projected from a reference pathway through KEGG orthologs, so not all of it need apply to this organism.
Class: Genetic Information Processing > Translation

Reactions:
- L-Asparaginyl-tRNA(Asn) => L-Aspartyl-tRNA(Asn). L-Asparaginyl-tRNA(Asn) + L-Glutamate + Orthophosphate + ADP <=> L-Aspartyl-tRNA(Asn) + L-Glutamine + ATP + H2O (R04212, EC 6.3.5.6). Catalysed by aspartyl-tRNA(Asn)/glutamyl-tRNA(Gln) amidotransferase subunit A: U875_07105, U875_22675; aspartyl-tRNA(Asn)/glutamyl-tRNA(Gln) amidotransferase subunit B: gatB (U875_22665); aspartyl-tRNA(Asn)/glutamyl-tRNA(Gln) amidotransferase subunit C: U875_27015.
- Glutaminyl-tRNA => L-Glutamyl-tRNA(Gln). Glutaminyl-tRNA + L-Glutamate + Orthophosphate + ADP <=> L-Glutamyl-tRNA(Gln) + L-Glutamine + ATP + H2O (R03905, EC 6.3.5.7). Catalysed by aspartyl-tRNA(Asn)/glutamyl-tRNA(Gln) amidotransferase subunit A: U875_07105, U875_22675; aspartyl-tRNA(Asn)/glutamyl-tRNA(Gln) amidotransferase subunit B: gatB; aspartyl-tRNA(Asn)/glutamyl-tRNA(Gln) amidotransferase subunit C: U875_27015.
- L-Glutamate => L-Glutamyl-tRNA(Glu). tRNA(Glu) + L-Glutamate + ATP <=> L-Glutamyl-tRNA(Glu) + Diphosphate + AMP (R05578, EC 6.1.1.17). Catalysed by glutamyl-tRNA synthetase: U875_14775.

Other genes on the map:
- U875_01050: tRNA-Ala [K14218]
- U875_01445: tRNA-Ala [K14218]
- U875_05650: tRNA-Ala [K14218]
- U875_06505: tRNA-Ala [K14218]
- U875_09040: tRNA-Ala [K14218]
- U875_18790: tRNA-Ala [K14218]
- U875_24500: tRNA-Ala [K14218]
- U875_24875: tRNA-Ala [K14218]
- U875_04945: tRNA-Arg [K14219]
- U875_05370: tRNA-Arg [K14219]
- U875_06305: tRNA-Arg [K14219]
- U875_06310: tRNA-Arg [K14219]
- U875_07810: tRNA-Arg [K14219]
- U875_24240: tRNA-Arg [K14219]
- U875_03340: tRNA-Asn [K14220]
- U875_03345: tRNA-Asn [K14220]
- U875_09050: tRNA-Asp [K14221]
- U875_09055: tRNA-Asp [K14221]
- U875_10430: tRNA-Asp [K14221]
- U875_03580: tRNA-Cys [K14222]
- U875_20965: tRNA-Gln [K14223]
- U875_01055: tRNA-Glu [K14224]
- U875_06510: tRNA-Glu [K14224]
- U875_09045: tRNA-Glu [K14224]
- U875_00050: tRNA-Gly [K14225]
- U875_02940: tRNA-Gly [K14225]
- U875_03570: tRNA-Gly [K14225]
- U875_03575: tRNA-Gly [K14225]
- U875_14280: tRNA-His [K14226]
- U875_01440: tRNA-Ile [K14227]
- U875_05645: tRNA-Ile [K14227]
- U875_18795: tRNA-Ile [K14227]
- U875_24870: tRNA-Ile [K14227]
- U875_03750: tRNA-Leu [K14228]
- U875_10175: tRNA-Leu [K14228]
- U875_13615: tRNA-Leu [K14228]
- U875_13625: tRNA-Leu [K14228]
- U875_15150: tRNA-Leu [K14228]
- U875_17935: tRNA-Leu [K14228]
- U875_23445: tRNA-Leu [K14228]
- U875_13775: tRNA-Lys [K14229]
- U875_13780: tRNA-Lys [K14229]
- U875_13785: tRNA-Lys [K14229]
- U875_16090: tRNA-Lys [K14229]
- U875_02665: tRNA-Met [K14230]
- U875_05580: tRNA-Met [K14230]
- U875_08060: tRNA-Met [K14230]
- U875_14305: tRNA-Met [K14230]
- U875_22900: tRNA-Phe [K14231]
- U875_02045: tRNA-Pro [K14232]
- U875_07565: tRNA-Pro [K14232]
- U875_09765: tRNA-Pro [K14232]
- U875_08740: tRNA-Ser [K14233]
- U875_14710: tRNA-Ser [K14233]
- U875_17340: tRNA-Ser [K14233]
- U875_19150: tRNA-Ser [K14233]
- U875_00055: tRNA-Thr [K14234]
- U875_00725: tRNA-Thr [K14234]
- U875_06995: tRNA-Thr [K14234]
- U875_00065: tRNA-Trp [K14235]
- U875_00045: tRNA-Tyr [K14236]
- U875_07335: tRNA-Val [K14237]
- U875_09200: tRNA-Val [K14237]
- U875_10425: tRNA-Val [K14237]
- U875_21920: tRNA-Val [K14237]
- U875_16385: tRNA-Sec [K14238]
